One subsystem of Gut microbiome atlas model msp_0343, a genome-scale metabolic model of [Clostridium] sp. CAG:413 (metagenomic species pangenome msp_0343): 7 reactions.
The model file names no subsystems; reactions are grouped by the subsystem or pathway that their identifiers have in BiGG, VMH, KEGG or MetaCyc, so a group may be only a fragment of its pathway.

1. ATP:D-glucose 6-phosphotransferase, EC 2.7.1.1, 2.7.1.2
   ATP + D-Glucose -> ADP + D-glucose-6-phosphate  (cytosol)

2. myo-Inositol:NAD+ 2-oxidoreductase, EC 1.1.1.18
   NADH + H+ + 2-Inosose -> NAD + L-Inositol  (cytosol)

3. 1D-myo-Inositol 3-phosphate phosphahydrolase, EC 3.1.3.25
   H2O + Inositol 3-phosphate -> Phosphate + H+ + L-Inositol  (cytosol)

4. dTTP:alpha-D-glucose-1-phosphate thymidylyltransferase, EC 2.7.7.24, 2.7.7.33
   Glucose-1-phosphate + TTP <-> PPi + dTDPglucose  (cytosol)

5. dTDPglucose 4,6-hydro-lyase, EC 4.2.1.46
   dTDPglucose -> H2O + dTDP-4-oxo-6-deoxy-D-glucose  (cytosol)

6. dTDP-4-dehydro-6-deoxy-D-glucose 3,5-epimerase, EC 5.1.3.13
   dTDP-4-oxo-6-deoxy-D-glucose <-> dTDP-4-oxo-L-rhamnose  (cytosol)

7. dTDP-6-deoxy-L-mannose:NADP+ 4-oxidoreductase, EC 1.1.1.133
   NADPH + H+ + dTDP-4-oxo-L-rhamnose -> NADP + dTDP-rhamnose  (cytosol)

Subsystem: Streptomycin biosynthesis